bsubtilis (hollowjellyfish0405/GEM-Analysis-gapseq-AlphaGEM-Zebrafish): thiazole component of thiamine diphosphate biosynthesis I
Organism: an organism or community that the file does not name
5 reactions and 8 genes.

- H+ + Pyruvate + Glyceraldehyde3-phosphate => CO2 + 1-deoxy-D-xylulose5-phosphate in the cytosol. 1-Deoxy-D-xylulose-5-phosphate pyruvate-lyase (carboxylating) (EC 2.2.1.7, 4.1.3.37), encoded by sp_P54523_P54523.
- 1-deoxy-D-xylulose5-phosphate + Iminoglycine + C-terminal Gly-NH-CH(2)-C(O)SH residue => 2 H2O + (2R,5Z)-4-methyl-5-[2-(phosphonatooxy)ethylidene]-2,5-dihydro-1,3-thiazole-2-carboxylate + C-terminal Gly-Gly residue in the cytosol. thiazole synthase (EC 2.8.1.10), encoded by sp_O31618_O31618.
- ATP + C-terminal Gly-Gly residue => PPi + Adenylated-ThiS-Proteins in the cytosol. ATP:[ThiS] adenylyltransferase (EC 2.7.7.73), encoded by sp_O31619_O31619 or sp_O31702_O31702.
- 2 Reducedferredoxin + a ThiI persulfide + Adenylated-ThiS-Proteins => AMP + 2 Oxidizedferredoxin + a [ThiI sulfur-carrier protein]-L-cysteine + C-terminal Gly-NH-CH(2)-C(O)SH residue in the cytosol. RXN-9788 (EC 2.8.1.7), encoded by sp_O32164_O32164 or sp_O34599_O34599 or sp_O34874_O34874 or sp_P38033_P38033.
- L-Cysteine + a [ThiI sulfur-carrier protein]-L-cysteine => L-Alanine + a ThiI persulfide in the cytosol. RXN-9787 (EC 2.8.1.7), encoded by sp_O32164_O32164 or sp_O34599_O34599 or sp_O34874_O34874 or sp_P38033_P38033.